Coprosoma_intestinipullorum_corn_gapFilled_adapted (ParkinsonLab/Chicken_microbiome), a genome-scale metabolic model of an organism or community that the file does not name: subsystems with one or two reactions (part 1 of 2)

PWY2B4Q-9
1. ATP phosphohydrolase (protein-secreting) (rxn00062_c0), EC 7.6.2.2, 3.6.3.44
   H2O + ATP → ADP + Phosphate + H+  (cytosol)
   Genes: k141_113_2968_164 and (k141_127_2228_3718 or k141_264_28227_29795 or k141_271_3124_1250 or k141_86_2133_406 or k141_86_5360_3921)
2. ATP phosphohydrolase (lipopolysaccharide-exporting) (rxn08787_c0), EC 7.5.2.5, 3.6.3.39
   H2O [cytosol] + ATP [cytosol] + kdo2-lipid a [cytosol] → ADP [cytosol] + Phosphate [cytosol] + H+ [cytosol] + kdo2-lipid a [extracellular space]
   Genes: k141_86_2160_412

arsenate detoxification III (mycothiol)
1. ATP phosphohydrolase (protein-secreting) (rxn00062_c0), EC 7.6.2.2, 3.6.3.44
   H2O + ATP → ADP + Phosphate + H+  (cytosol)
   Genes: k141_113_2968_164 and (k141_127_2228_3718 or k141_264_28227_29795 or k141_271_3124_1250 or k141_86_2133_406 or k141_86_5360_3921)
2. ATP phosphohydrolase (ferric-ion-transporting) (rxn05195_c0), EC 3.6.3.30, 7.2.2.e
   H2O [cytosol] + ATP [cytosol] + fe3 [extracellular space] → ADP [cytosol] + Phosphate [cytosol] + H+ [cytosol] + fe3 [cytosol]
   Genes: k141_264_28227_29795 or k141_86_5360_3921 or k141_215_4147_1925

pyrimidine deoxyribonucleotides de novo biosynthesis III
1. ATP phosphohydrolase (protein-secreting) (rxn00062_c0), EC 7.6.2.2, 3.6.3.44
   H2O + ATP → ADP + Phosphate + H+  (cytosol)
   Genes: k141_113_2968_164 and (k141_127_2228_3718 or k141_264_28227_29795 or k141_271_3124_1250 or k141_86_2133_406 or k141_86_5360_3921)

oleandomycin activation/inactivation
1. ATP phosphohydrolase (protein-secreting) (rxn00062_c0), EC 7.6.2.2, 3.6.3.44
   H2O + ATP → ADP + Phosphate + H+  (cytosol)
   Genes: k141_113_2968_164 and (k141_127_2228_3718 or k141_264_28227_29795 or k141_271_3124_1250 or k141_86_2133_406 or k141_86_5360_3921)
2. xenobiotic-transporting ATPase (rxn05641_c0), EC 7.6.2.2, 3.6.3.44
   H2O [cytosol] + ATP [cytosol] + Puromycin [cytosol] → ADP [cytosol] + Phosphate [cytosol] + H+ [cytosol] + Puromycin [extracellular space]
   Genes: k141_113_2968_164 and (k141_271_3124_1250 or k141_86_2160_412)

poly(ribitol phosphate) wall teichoic acid biosynthesis I (B. subtilis)
1. ATP phosphohydrolase (protein-secreting) (rxn00062_c0), EC 7.6.2.2, 3.6.3.44
   H2O + ATP → ADP + Phosphate + H+  (cytosol)
   Genes: k141_113_2968_164 and (k141_127_2228_3718 or k141_264_28227_29795 or k141_271_3124_1250 or k141_86_2133_406 or k141_86_5360_3921)
2. UDP-N-acetyl-D-glucosamine:undecaprenyl-phosphate N-acetyl-D-glucosamine phosphotransferase (rxn08040_c0), EC 2.7.8.33
   UDP-N-acetylglucosamine + Undecaprenylphosphate ⇌ UMP + Undecaprenyl diphospho N-acetyl-glucosamine  (cytosol)
   Genes: k141_108_6290_5445

poly(ribitol phosphate) wall teichoic acid biosynthesis II (S. aureus)
1. ATP phosphohydrolase (protein-secreting) (rxn00062_c0), EC 7.6.2.2, 3.6.3.44
   H2O + ATP → ADP + Phosphate + H+  (cytosol)
   Genes: k141_113_2968_164 and (k141_127_2228_3718 or k141_264_28227_29795 or k141_271_3124_1250 or k141_86_2133_406 or k141_86_5360_3921)
2. UDP-N-acetyl-D-glucosamine:undecaprenyl-phosphate N-acetyl-D-glucosamine phosphotransferase (rxn08040_c0), EC 2.7.8.33
   UDP-N-acetylglucosamine + Undecaprenylphosphate ⇌ UMP + Undecaprenyl diphospho N-acetyl-glucosamine  (cytosol)
   Genes: k141_108_6290_5445

poly(3-O-beta-D-glucopyranosyl-N-acetylgalactosamine 1-phosphate) wall teichoic acid biosynthesis
1. ATP phosphohydrolase (protein-secreting) (rxn00062_c0), EC 7.6.2.2, 3.6.3.44
   H2O + ATP → ADP + Phosphate + H+  (cytosol)
   Genes: k141_113_2968_164 and (k141_127_2228_3718 or k141_264_28227_29795 or k141_271_3124_1250 or k141_86_2133_406 or k141_86_5360_3921)
2. UDP-N-acetyl-D-glucosamine:undecaprenyl-phosphate N-acetyl-D-glucosamine phosphotransferase (rxn08040_c0), EC 2.7.8.33
   UDP-N-acetylglucosamine + Undecaprenylphosphate ⇌ UMP + Undecaprenyl diphospho N-acetyl-glucosamine  (cytosol)
   Genes: k141_108_6290_5445

ATP biosynthesis
1. ATP phosphohydrolase (protein-secreting) (rxn00062_c0), EC 7.6.2.2, 3.6.3.44
   H2O + ATP → ADP + Phosphate + H+  (cytosol)
   Genes: k141_113_2968_164 and (k141_127_2228_3718 or k141_264_28227_29795 or k141_271_3124_1250 or k141_86_2133_406 or k141_86_5360_3921)

arsenate detoxification II
1. ATP phosphohydrolase (protein-secreting) (rxn00062_c0), EC 7.6.2.2, 3.6.3.44
   H2O + ATP → ADP + Phosphate + H+  (cytosol)
   Genes: k141_113_2968_164 and (k141_127_2228_3718 or k141_264_28227_29795 or k141_271_3124_1250 or k141_86_2133_406 or k141_86_5360_3921)
2. ATP phosphohydrolase (ferric-ion-transporting) (rxn05195_c0), EC 3.6.3.30, 7.2.2.e
   H2O [cytosol] + ATP [cytosol] + fe3 [extracellular space] → ADP [cytosol] + Phosphate [cytosol] + H+ [cytosol] + fe3 [cytosol]
   Genes: k141_264_28227_29795 or k141_86_5360_3921 or k141_215_4147_1925

molybdenum cofactor biosynthesis
1. ATP phosphohydrolase (protein-secreting) (rxn00062_c0), EC 7.6.2.2, 3.6.3.44
   H2O + ATP → ADP + Phosphate + H+  (cytosol)
   Genes: k141_113_2968_164 and (k141_127_2228_3718 or k141_264_28227_29795 or k141_271_3124_1250 or k141_86_2133_406 or k141_86_5360_3921)
2. ABC-type manganese permease complex (rxn05149_c0), EC 3.6.3.35, 3.A.1.15.-, 7.2.2.c
   H2O [cytosol] + ATP [cytosol] + Mn2+ [extracellular space] → ADP [cytosol] + Phosphate [cytosol] + H+ [cytosol] + Mn2+ [cytosol]
   Genes: k141_127_2228_3718 or k141_264_28227_29795 or k141_126_4049_6601 or k141_266_166_2721 or k141_271_10290_7813

roxarsone degradation I
1. ATP phosphohydrolase (protein-secreting) (rxn00062_c0), EC 7.6.2.2, 3.6.3.44
   H2O + ATP → ADP + Phosphate + H+  (cytosol)
   Genes: k141_113_2968_164 and (k141_127_2228_3718 or k141_264_28227_29795 or k141_271_3124_1250 or k141_86_2133_406 or k141_86_5360_3921)
2. ATP phosphohydrolase (ferric-ion-transporting) (rxn05195_c0), EC 3.6.3.30, 7.2.2.e
   H2O [cytosol] + ATP [cytosol] + fe3 [extracellular space] → ADP [cytosol] + Phosphate [cytosol] + H+ [cytosol] + fe3 [cytosol]
   Genes: k141_264_28227_29795 or k141_86_5360_3921 or k141_215_4147_1925

arsenate detoxification I
1. ATP phosphohydrolase (protein-secreting) (rxn00062_c0), EC 7.6.2.2, 3.6.3.44
   H2O + ATP → ADP + Phosphate + H+  (cytosol)
   Genes: k141_113_2968_164 and (k141_127_2228_3718 or k141_264_28227_29795 or k141_271_3124_1250 or k141_86_2133_406 or k141_86_5360_3921)
2. ATP phosphohydrolase (ferric-ion-transporting) (rxn05195_c0), EC 3.6.3.30, 7.2.2.e
   H2O [cytosol] + ATP [cytosol] + fe3 [extracellular space] → ADP [cytosol] + Phosphate [cytosol] + H+ [cytosol] + fe3 [cytosol]
   Genes: k141_264_28227_29795 or k141_86_5360_3921 or k141_215_4147_1925

PWY-8421
1. ATP phosphohydrolase (protein-secreting) (rxn00062_c0), EC 7.6.2.2, 3.6.3.44
   H2O + ATP → ADP + Phosphate + H+  (cytosol)
   Genes: k141_113_2968_164 and (k141_127_2228_3718 or k141_264_28227_29795 or k141_271_3124_1250 or k141_86_2133_406 or k141_86_5360_3921)
2. ATP phosphohydrolase (lipopolysaccharide-exporting) (rxn08787_c0), EC 7.5.2.5, 3.6.3.39
   H2O [cytosol] + ATP [cytosol] + kdo2-lipid a [cytosol] → ADP [cytosol] + Phosphate [cytosol] + H+ [cytosol] + kdo2-lipid a [extracellular space]
   Genes: k141_86_2160_412

PWY-8422
1. ATP phosphohydrolase (protein-secreting) (rxn00062_c0), EC 7.6.2.2, 3.6.3.44
   H2O + ATP → ADP + Phosphate + H+  (cytosol)
   Genes: k141_113_2968_164 and (k141_127_2228_3718 or k141_264_28227_29795 or k141_271_3124_1250 or k141_86_2133_406 or k141_86_5360_3921)
2. ATP phosphohydrolase (lipopolysaccharide-exporting) (rxn08787_c0), EC 7.5.2.5, 3.6.3.39
   H2O [cytosol] + ATP [cytosol] + kdo2-lipid a [cytosol] → ADP [cytosol] + Phosphate [cytosol] + H+ [cytosol] + kdo2-lipid a [extracellular space]
   Genes: k141_86_2160_412

PWY-8423
1. ATP phosphohydrolase (protein-secreting) (rxn00062_c0), EC 7.6.2.2, 3.6.3.44
   H2O + ATP → ADP + Phosphate + H+  (cytosol)
   Genes: k141_113_2968_164 and (k141_127_2228_3718 or k141_264_28227_29795 or k141_271_3124_1250 or k141_86_2133_406 or k141_86_5360_3921)
2. ATP phosphohydrolase (lipopolysaccharide-exporting) (rxn08787_c0), EC 7.5.2.5, 3.6.3.39
   H2O [cytosol] + ATP [cytosol] + kdo2-lipid a [cytosol] → ADP [cytosol] + Phosphate [cytosol] + H+ [cytosol] + kdo2-lipid a [extracellular space]
   Genes: k141_86_2160_412

poly(glycerol phosphate) wall teichoic acid biosynthesis
1. ATP phosphohydrolase (protein-secreting) (rxn00062_c0), EC 7.6.2.2, 3.6.3.44
   H2O + ATP → ADP + Phosphate + H+  (cytosol)
   Genes: k141_113_2968_164 and (k141_127_2228_3718 or k141_264_28227_29795 or k141_271_3124_1250 or k141_86_2133_406 or k141_86_5360_3921)
2. UDP-N-acetyl-D-glucosamine:undecaprenyl-phosphate N-acetyl-D-glucosamine phosphotransferase (rxn08040_c0), EC 2.7.8.33
   UDP-N-acetylglucosamine + Undecaprenylphosphate ⇌ UMP + Undecaprenyl diphospho N-acetyl-glucosamine  (cytosol)
   Genes: k141_108_6290_5445

PI-ABC-TRANS
1. ATP phosphohydrolase (protein-secreting) (rxn00062_c0), EC 7.6.2.2, 3.6.3.44
   H2O + ATP → ADP + Phosphate + H+  (cytosol)
   Genes: k141_113_2968_164 and (k141_127_2228_3718 or k141_264_28227_29795 or k141_271_3124_1250 or k141_86_2133_406 or k141_86_5360_3921)

EXC-STARCH-N27
1. ATP phosphohydrolase (protein-secreting) (rxn00062_c0), EC 7.6.2.2, 3.6.3.44
   H2O + ATP → ADP + Phosphate + H+  (cytosol)
   Genes: k141_113_2968_164 and (k141_127_2228_3718 or k141_264_28227_29795 or k141_271_3124_1250 or k141_86_2133_406 or k141_86_5360_3921)

NA-F0F1ATPSYN
1. ATP phosphohydrolase (protein-secreting) (rxn00062_c0), EC 7.6.2.2, 3.6.3.44
   H2O + ATP → ADP + Phosphate + H+  (cytosol)
   Genes: k141_113_2968_164 and (k141_127_2228_3718 or k141_264_28227_29795 or k141_271_3124_1250 or k141_86_2133_406 or k141_86_5360_3921)

L-lactaldehyde degradation (aerobic)
1. Pyruvaldehyde:NAD+ oxidoreductase (rxn00149_c0), EC 1.2.1.22
   H2O + NAD + 2-Oxopropanal → 2 H+ + Pyruvate + NADH  (cytosol)
   Genes: k141_269_15434_16861
2. (S)-lactaldehyde:NAD+ oxidoreductase (rxn01053_c0), EC 1.2.1.21
   H2O + NAD + L-Lactaldehyde → 2 H+ + NADH + L-Lactate  (cytosol)
   Genes: k141_269_15434_16861

lactate biosynthesis (archaea)
1. Pyruvaldehyde:NAD+ oxidoreductase (rxn00149_c0), EC 1.2.1.22
   H2O + NAD + 2-Oxopropanal → 2 H+ + Pyruvate + NADH  (cytosol)
   Genes: k141_269_15434_16861
2. (S)-lactaldehyde:NAD+ oxidoreductase (rxn01053_c0), EC 1.2.1.21
   H2O + NAD + L-Lactaldehyde → 2 H+ + NADH + L-Lactate  (cytosol)
   Genes: k141_269_15434_16861

methylglyoxal degradation VII
1. Pyruvaldehyde:NAD+ oxidoreductase (rxn00149_c0), EC 1.2.1.22
   H2O + NAD + 2-Oxopropanal → 2 H+ + Pyruvate + NADH  (cytosol)
   Genes: k141_269_15434_16861

L-rhamnose degradation II
1. Pyruvaldehyde:NAD+ oxidoreductase (rxn00149_c0), EC 1.2.1.22
   H2O + NAD + 2-Oxopropanal → 2 H+ + Pyruvate + NADH  (cytosol)
   Genes: k141_269_15434_16861
2. (S)-lactaldehyde:NAD+ oxidoreductase (rxn01053_c0), EC 1.2.1.21
   H2O + NAD + L-Lactaldehyde → 2 H+ + NADH + L-Lactate  (cytosol)
   Genes: k141_269_15434_16861

L-lysine fermentation to acetate and butanoate
1. acetyl-CoA:phosphate acetyltransferase (rxn00173_c0), EC 2.3.1.8
   Phosphate + Acetyl-CoA ⇌ CoA + Acetylphosphate  (cytosol)
   Genes: k141_154_6445_7431
2. ATP:acetate phosphotransferase (rxn00225_c0), EC 2.7.2.1
   ATP + Acetate ⇌ ADP + Acetylphosphate  (cytosol)
   Genes: k141_128_5463_4270 or k141_269_41690_42874

gallate degradation III (anaerobic)
1. acetyl-CoA:phosphate acetyltransferase (rxn00173_c0), EC 2.3.1.8
   Phosphate + Acetyl-CoA ⇌ CoA + Acetylphosphate  (cytosol)
   Genes: k141_154_6445_7431
2. ATP:acetate phosphotransferase (rxn00225_c0), EC 2.7.2.1
   ATP + Acetate ⇌ ADP + Acetylphosphate  (cytosol)
   Genes: k141_128_5463_4270 or k141_269_41690_42874

acetate and ATP formation from acetyl-CoA I
1. acetyl-CoA:phosphate acetyltransferase (rxn00173_c0), EC 2.3.1.8
   Phosphate + Acetyl-CoA ⇌ CoA + Acetylphosphate  (cytosol)
   Genes: k141_154_6445_7431
2. ATP:acetate phosphotransferase (rxn00225_c0), EC 2.7.2.1
   ATP + Acetate ⇌ ADP + Acetylphosphate  (cytosol)
   Genes: k141_128_5463_4270 or k141_269_41690_42874

sulfoacetaldehyde degradation I
1. acetyl-CoA:phosphate acetyltransferase (rxn00173_c0), EC 2.3.1.8
   Phosphate + Acetyl-CoA ⇌ CoA + Acetylphosphate  (cytosol)
   Genes: k141_154_6445_7431

pyruvate fermentation to acetate II
1. acetyl-CoA:phosphate acetyltransferase (rxn00173_c0), EC 2.3.1.8
   Phosphate + Acetyl-CoA ⇌ CoA + Acetylphosphate  (cytosol)
   Genes: k141_154_6445_7431
2. ATP:acetate phosphotransferase (rxn00225_c0), EC 2.7.2.1
   ATP + Acetate ⇌ ADP + Acetylphosphate  (cytosol)
   Genes: k141_128_5463_4270 or k141_269_41690_42874

sulfolactate degradation II
1. acetyl-CoA:phosphate acetyltransferase (rxn00173_c0), EC 2.3.1.8
   Phosphate + Acetyl-CoA ⇌ CoA + Acetylphosphate  (cytosol)
   Genes: k141_154_6445_7431

ammonia assimilation cycle III
1. L-Glutamine amidohydrolase (rxn00189_c0), EC 6.3.5.4
   H2O + L-Glutamine → NH3 + L-Glutamate  (cytosol)
   Genes: k141_123_6692_8308 or k141_68_609_2225

L-arginine biosynthesis II (acetyl cycle)
1. L-Glutamine amidohydrolase (rxn00189_c0), EC 6.3.5.4
   H2O + L-Glutamine → NH3 + L-Glutamate  (cytosol)
   Genes: k141_123_6692_8308 or k141_68_609_2225

L-glutamine degradation I
1. L-Glutamine amidohydrolase (rxn00189_c0), EC 6.3.5.4
   H2O + L-Glutamine → NH3 + L-Glutamate  (cytosol)
   Genes: k141_123_6692_8308 or k141_68_609_2225

L-glutamate biosynthesis I
1. L-Glutamine amidohydrolase (rxn00189_c0), EC 6.3.5.4
   H2O + L-Glutamine → NH3 + L-Glutamate  (cytosol)
   Genes: k141_123_6692_8308 or k141_68_609_2225

L-arginine biosynthesis III (via N-acetyl-L-citrulline)
1. L-Glutamine amidohydrolase (rxn00189_c0), EC 6.3.5.4
   H2O + L-Glutamine → NH3 + L-Glutamate  (cytosol)
   Genes: k141_123_6692_8308 or k141_68_609_2225

UMP biosynthesis I
1. L-Glutamine amidohydrolase (rxn00189_c0), EC 6.3.5.4
   H2O + L-Glutamine → NH3 + L-Glutamate  (cytosol)
   Genes: k141_123_6692_8308 or k141_68_609_2225

glutaminyl-tRNAgln biosynthesis via transamidation
1. L-Glutamine amidohydrolase (rxn00189_c0), EC 6.3.5.4
   H2O + L-Glutamine → NH3 + L-Glutamate  (cytosol)
   Genes: k141_123_6692_8308 or k141_68_609_2225

L-arginine biosynthesis IV (archaebacteria)
1. L-Glutamine amidohydrolase (rxn00189_c0), EC 6.3.5.4
   H2O + L-Glutamine → NH3 + L-Glutamate  (cytosol)
   Genes: k141_123_6692_8308 or k141_68_609_2225

UMP biosynthesis II
1. L-Glutamine amidohydrolase (rxn00189_c0), EC 6.3.5.4
   H2O + L-Glutamine → NH3 + L-Glutamate  (cytosol)
   Genes: k141_123_6692_8308 or k141_68_609_2225

UMP biosynthesis III
1. L-Glutamine amidohydrolase (rxn00189_c0), EC 6.3.5.4
   H2O + L-Glutamine → NH3 + L-Glutamate  (cytosol)
   Genes: k141_123_6692_8308 or k141_68_609_2225

trans-4-hydroxy-L-proline degradation II
1. 2,5-dioxopentanoate:NADP+ 5-oxidoreductase (rxn00196_c0), EC 1.2.1.26
   H2O + NADP + 2,5-Dioxopentanoate ⇌ 2 H+ + NADPH + 2-Oxoglutarate  (cytosol)
   Genes: k141_269_15434_16861

L-arabinose degradation III
1. 2,5-dioxopentanoate:NADP+ 5-oxidoreductase (rxn00196_c0), EC 1.2.1.26
   H2O + NADP + 2,5-Dioxopentanoate ⇌ 2 H+ + NADPH + 2-Oxoglutarate  (cytosol)
   Genes: k141_269_15434_16861

D-galacturonate degradation II
1. 2,5-dioxopentanoate:NADP+ 5-oxidoreductase (rxn00196_c0), EC 1.2.1.26
   H2O + NADP + 2,5-Dioxopentanoate ⇌ 2 H+ + NADPH + 2-Oxoglutarate  (cytosol)
   Genes: k141_269_15434_16861

D-galactarate degradation II
1. 2,5-dioxopentanoate:NADP+ 5-oxidoreductase (rxn00196_c0), EC 1.2.1.26
   H2O + NADP + 2,5-Dioxopentanoate ⇌ 2 H+ + NADPH + 2-Oxoglutarate  (cytosol)
   Genes: k141_269_15434_16861

D-glucarate degradation II
1. 2,5-dioxopentanoate:NADP+ 5-oxidoreductase (rxn00196_c0), EC 1.2.1.26
   H2O + NADP + 2,5-Dioxopentanoate ⇌ 2 H+ + NADPH + 2-Oxoglutarate  (cytosol)
   Genes: k141_269_15434_16861

D-glucuronate degradation II
1. 2,5-dioxopentanoate:NADP+ 5-oxidoreductase (rxn00196_c0), EC 1.2.1.26
   H2O + NADP + 2,5-Dioxopentanoate ⇌ 2 H+ + NADPH + 2-Oxoglutarate  (cytosol)
   Genes: k141_269_15434_16861

L-lyxonate degradation
1. 2,5-dioxopentanoate:NADP+ 5-oxidoreductase (rxn00196_c0), EC 1.2.1.26
   H2O + NADP + 2,5-Dioxopentanoate ⇌ 2 H+ + NADPH + 2-Oxoglutarate  (cytosol)
   Genes: k141_269_15434_16861

D-xylose degradation V
1. 2,5-dioxopentanoate:NADP+ 5-oxidoreductase (rxn00196_c0), EC 1.2.1.26
   H2O + NADP + 2,5-Dioxopentanoate ⇌ 2 H+ + NADPH + 2-Oxoglutarate  (cytosol)
   Genes: k141_269_15434_16861

oxalate degradation IV
1. oxalate:oxygen oxidoreductase (rxn00204_c0), EC 1.2.3.4
   2 H+ + O2 + Oxalate → 2 CO2 + H2O2  (cytosol)
   Genes: k141_63_2980_1199

purine nucleobases degradation I (anaerobic)
1. ATP:acetate phosphotransferase (rxn00225_c0), EC 2.7.2.1
   ATP + Acetate ⇌ ADP + Acetylphosphate  (cytosol)
   Genes: k141_128_5463_4270 or k141_269_41690_42874
2. 5,10-Methenyltetrahydrofolate 5-hydrolase(decyclizing) (rxn01211_c0), EC 3.5.4.9
   H2O + 5-10-Methenyltetrahydrofolate ⇌ H+ + 10-Formyltetrahydrofolate  (cytosol)
   Genes: k141_264_21809_22543

glycine degradation (Stickland reaction)
1. ATP:acetate phosphotransferase (rxn00225_c0), EC 2.7.2.1
   ATP + Acetate ⇌ ADP + Acetylphosphate  (cytosol)
   Genes: k141_128_5463_4270 or k141_269_41690_42874

guanosine ribonucleotides de novo biosynthesis
1. ATP:GMP phosphotransferase (rxn00239_c0), EC 2.7.4.8
   ATP + H+ + GMP ⇌ ADP + GDP  (cytosol)
   Genes: k141_228_1368_2003
2. ATP:(d)GMP phosphotransferase (rxn01509_c0), EC 2.7.4.8
   ATP + H+ + dGMP ⇌ ADP + dGDP  (cytosol)
   Genes: k141_228_1368_2003

glycine biosynthesis III
1. L-Alanine:glyoxylate aminotransferase (rxn00272_c0), EC 2.6.1.44
   L-Alanine + Glyoxalate → Pyruvate + Glycine  (cytosol)
   Genes: k141_251_2280_1180

L-asparagine biosynthesis II
1. L-Aspartate:ammonia ligase (AMP-forming) (rxn00340_c0), EC 6.3.5.4
   ATP + NH3 + L-Aspartate → 2 H+ + PPi + AMP + L-Asparagine  (cytosol)
   Genes: k141_123_6692_8308 or k141_68_609_2225

UTP and CTP de novo biosynthesis
1. UTP:ammonia ligase(ADP-forming) (rxn00410_c0), EC 6.3.4.2
   ATP + NH3 + UTP → ADP + Phosphate + 2 H+ + CTP  (cytosol)
   Genes: k141_145_1055_2638 or k141_42_992_2575
2. UTP:L-glutamine amido-ligase (ADP-forming) (rxn00412_c0), EC 6.3.4.2
   H2O + ATP + L-Glutamine + UTP → ADP + Phosphate + 2 H+ + L-Glutamate + CTP  (cytosol)
   Genes: k141_145_1055_2638 or k141_42_992_2575

formaldehyde oxidation IV (thiol-independent)
1. Formaldehyde:NAD+ oxidoreductase (rxn00429_c0), EC 1.2.1.46
   H2O + NAD + Formaldehyde → 2 H+ + NADH + Formate  (cytosol)
   Genes: k141_269_15434_16861

1,2-dichloroethane degradation
1. Acetaldehyde:NADP+ oxidoreductase (rxn00507_c0), EC 1.2.1.4
   H2O + NADP + Acetaldehyde → 2 H+ + NADPH + Acetate  (cytosol)
   Genes: k141_269_15434_16861
2. 6-Oxohexanoate:NADP oxidoreductase (rxn03455_c0), EC 1.2.1.63
   H2O + NADP + 6-Oxohexanoate ⇌ 2 H+ + NADPH + Adipate  (cytosol)
   Genes: k141_269_15434_16861

L-carnitine degradation III
1. Acetaldehyde:NADP+ oxidoreductase (rxn00507_c0), EC 1.2.1.4
   H2O + NADP + Acetaldehyde → 2 H+ + NADPH + Acetate  (cytosol)
   Genes: k141_269_15434_16861
2. 6-Oxohexanoate:NADP oxidoreductase (rxn03455_c0), EC 1.2.1.63
   H2O + NADP + 6-Oxohexanoate ⇌ 2 H+ + NADPH + Adipate  (cytosol)
   Genes: k141_269_15434_16861

4-aminobutanoate degradation I
1. Succinate-semialdehyde:NAD+ oxidoreductase (rxn00508_c0), EC 1.2.1.24
   H2O + NAD + 4-Oxobutanoate → 2 H+ + NADH + Succinate  (cytosol)
   Genes: k141_269_15434_16861

N-methylpyrrolidone degradation
1. Succinate-semialdehyde:NAD+ oxidoreductase (rxn00508_c0), EC 1.2.1.24
   H2O + NAD + 4-Oxobutanoate → 2 H+ + NADH + Succinate  (cytosol)
   Genes: k141_269_15434_16861

4-hydroxyphenylacetate degradation
1. Succinate-semialdehyde:NADP+ oxidoreductase (rxn00509_c0), EC 1.2.1.79
   H2O + NADP + 4-Oxobutanoate → 2 H+ + NADPH + Succinate  (cytosol)
   Genes: k141_269_15434_16861
2. 5-carboxymethyl-2-hydroxymuconic-semialdehyde:NAD+ oxidoreductase (rxn03055_c0), EC 1.2.1.60
   H2O + NAD + 5-Carboxymethyl-2-hydroxymuconic semialdehyde ⇌ 2 H+ + NADH + 5-Carboxymethyl-2-hydroxymuconate  (cytosol)
   Genes: k141_269_15407_16804

TCA cycle IV (2-oxoglutarate decarboxylase)
1. Succinate-semialdehyde:NADP+ oxidoreductase (rxn00509_c0), EC 1.2.1.79
   H2O + NADP + 4-Oxobutanoate → 2 H+ + NADPH + Succinate  (cytosol)
   Genes: k141_269_15434_16861

nicotine degradation I (pyridine pathway)
1. Succinate-semialdehyde:NADP+ oxidoreductase (rxn00509_c0), EC 1.2.1.79
   H2O + NADP + 4-Oxobutanoate → 2 H+ + NADPH + Succinate  (cytosol)
   Genes: k141_269_15434_16861

4-aminobutanoate degradation II
1. Succinate-semialdehyde:NADP+ oxidoreductase (rxn00509_c0), EC 1.2.1.79
   H2O + NADP + 4-Oxobutanoate → 2 H+ + NADPH + Succinate  (cytosol)
   Genes: k141_269_15434_16861

nicotine degradation II (pyrrolidine pathway)
1. Succinate-semialdehyde:NADP+ oxidoreductase (rxn00509_c0), EC 1.2.1.79
   H2O + NADP + 4-Oxobutanoate → 2 H+ + NADPH + Succinate  (cytosol)
   Genes: k141_269_15434_16861

3-hydroxypropanoate cycle
1. 3-oxopropanoate:NADP+ oxidoreductase (CoA-malonylating) (rxn00532_c0), EC 1.2.1.18
   CoA + NADP + 3-Oxopropanoate ⇌ H+ + NADPH + Malonyl-CoA  (cytosol)
   Genes: k141_269_15434_16861

glyoxylate assimilation
1. 3-oxopropanoate:NADP+ oxidoreductase (CoA-malonylating) (rxn00532_c0), EC 1.2.1.18
   CoA + NADP + 3-Oxopropanoate ⇌ H+ + NADPH + Malonyl-CoA  (cytosol)
   Genes: k141_269_15434_16861

CDP-diacylglycerol biosynthesis II
1. sn-Glycerol-3-phosphate:NAD+ 2-oxidoreductase (rxn00611_c0), EC 1.1.1.8
   H+ + NADH + Glycerone-phosphate → NAD + Glycerol-3-phosphate  (cytosol)
   Genes: k141_66_6093_7019
2. sn-Glycerol-3-phosphate:NADP+ 2-oxidoreductase (rxn00612_c0), EC 1.1.1.94
   H+ + NADPH + Glycerone-phosphate → NADP + Glycerol-3-phosphate  (cytosol)
   Genes: k141_66_6093_7049

CDP-diacylglycerol biosynthesis I
1. sn-Glycerol-3-phosphate:NAD+ 2-oxidoreductase (rxn00611_c0), EC 1.1.1.8
   H+ + NADH + Glycerone-phosphate → NAD + Glycerol-3-phosphate  (cytosol)
   Genes: k141_66_6093_7019
2. sn-Glycerol-3-phosphate:NADP+ 2-oxidoreductase (rxn00612_c0), EC 1.1.1.94
   H+ + NADPH + Glycerone-phosphate → NADP + Glycerol-3-phosphate  (cytosol)
   Genes: k141_66_6093_7049

CDP-diacylglycerol biosynthesis III
1. sn-Glycerol-3-phosphate:NAD+ 2-oxidoreductase (rxn00611_c0), EC 1.1.1.8
   H+ + NADH + Glycerone-phosphate → NAD + Glycerol-3-phosphate  (cytosol)
   Genes: k141_66_6093_7019
2. sn-Glycerol-3-phosphate:NADP+ 2-oxidoreductase (rxn00612_c0), EC 1.1.1.94
   H+ + NADPH + Glycerone-phosphate → NADP + Glycerol-3-phosphate  (cytosol)
   Genes: k141_66_6093_7049

1,3-propanediol biosynthesis (engineered)
1. sn-Glycerol-3-phosphate:NAD+ 2-oxidoreductase (rxn00611_c0), EC 1.1.1.8
   H+ + NADH + Glycerone-phosphate → NAD + Glycerol-3-phosphate  (cytosol)
   Genes: k141_66_6093_7019

L-threonine degradation I
1. propanoyl-CoA:phosphate propanoyltransferase (rxn00670_c0), EC 2.3.1.222
   Phosphate + Propionyl-CoA ⇌ CoA + Propionyl phosphate  (cytosol)
   Genes: k141_154_6445_7431
2. ATP:branched-chain-fatty-acid 1-phosphotransferase (rxn02812_c0), EC 2.7.2.7, 2.7.2.1, 2.7.2.15, 2.7.2.14
   ATP + H+ + Isobutyrate ⇌ ADP + 2-Methylpropionyl phosphate  (cytosol)
   Genes: k141_128_5463_4270 or k141_269_41690_42874

folate polyglutamylation
1. Formate:tetrahydrofolate ligase (ADP-forming) (rxn00690_c0), EC 6.3.4.3
   ATP + Formate + Tetrahydrofolate → ADP + Phosphate + 10-Formyltetrahydrofolate  (cytosol)
   Genes: k141_139_3200_1617

methylglyoxal degradation III
1. Glycerol:NADP+ oxidoreductase (rxn00765_c0), EC 1.1.1.2
   NADP + Glycerol ⇌ H+ + NADPH + D-Glyceraldehyde  (cytosol)
   Genes: k141_269_13101_14243

2'-deoxy-alpha-D-ribose 1-phosphate degradation
1. D-Ribose 1,5-phosphomutase (rxn00778_c0), EC 5.4.2.2, 2.7.5.1
   Ribose 1-phosphate ⇌ ribose-5-phosphate  (cytosol)
   Genes: k141_175_2373_3698
2. D-Ribose 1,5-phosphomutase (rxn15115_c0), EC 5.4.2.2, 2.7.5.1
   Ribose 1-phosphate ⇌ alpha-D-Ribose 5-phosphate  (cytosol)
   Genes: k141_175_2373_3698

pyrimidine ribonucleosides salvage II
1. Uridine ribohydrolase (rxn00797_c0), EC 3.2.2.3
   H2O + Uridine ⇌ Uracil + D-Ribose  (cytosol)
   Genes: k141_63_2980_1199
2. Uridine ribohydrolase (rxn15118_c0), EC 3.2.2.3
   H2O + Uridine ⇌ Uracil + beta-D-Ribofuranose  (cytosol)
   Genes: k141_63_2980_1199

pyrimidine ribonucleosides salvage III
1. Uridine ribohydrolase (rxn00797_c0), EC 3.2.2.3
   H2O + Uridine ⇌ Uracil + D-Ribose  (cytosol)
   Genes: k141_63_2980_1199
2. Uridine ribohydrolase (rxn15118_c0), EC 3.2.2.3
   H2O + Uridine ⇌ Uracil + beta-D-Ribofuranose  (cytosol)
   Genes: k141_63_2980_1199

formaldehyde oxidation VII (THF pathway)
1. 5,10-methylenetetrahydrofolate:NADP+ oxidoreductase (rxn00907_c0), EC 1.5.1.5
   NADP + 5-10-Methylenetetrahydrofolate ⇌ NADPH + 5-10-Methenyltetrahydrofolate  (cytosol)
   Genes: k141_264_21809_22543
2. 5,10-Methenyltetrahydrofolate 5-hydrolase(decyclizing) (rxn01211_c0), EC 3.5.4.9
   H2O + 5-10-Methenyltetrahydrofolate ⇌ H+ + 10-Formyltetrahydrofolate  (cytosol)
   Genes: k141_264_21809_22543

4-hydroxymandelate degradation
1. 4-hydroxybenzaldehyde:NAD+ oxidoreductase (rxn00957_c0), EC 1.2.1.28
   H2O + NAD + p-Hydroxybenzaldehyde ⇌ 2 H+ + NADH + 4-Hydroxybenzoate  (cytosol)
2. 3-hydroxybenzaldehyde:NAD+ oxidoreductase (rxn07482_c0), EC 1.2.1.28
   H2O + NAD + 3-Hydroxybenzaldehyde ⇌ 2 H+ + NADH + 3-Hydroxybenzoate  (cytosol)

D-arabinose degradation I
1. glycolaldehyde:NAD+ oxidoreductase (rxn00979_c0), EC 1.2.1.21
   H2O + NAD + Glycolaldehyde ⇌ 2 H+ + NADH + Glycolate  (cytosol)
   Genes: k141_269_15434_16861
2. (S)-lactaldehyde:NAD+ oxidoreductase (rxn01053_c0), EC 1.2.1.21
   H2O + NAD + L-Lactaldehyde → 2 H+ + NADH + L-Lactate  (cytosol)
   Genes: k141_269_15434_16861

aminopropanol phosphate biosynthesis II
1. L-Threonine:NAD+ oxidoreductase (rxn01068_c0), EC 1.1.1.103
   NAD + L-Threonine → H+ + NADH + L-2-Amino-acetoacetate  (cytosol)
   Genes: k141_269_13092_14237

L-threonine degradation III (to methylglyoxal)
1. L-Threonine:NAD+ oxidoreductase (rxn01068_c0), EC 1.1.1.103
   NAD + L-Threonine → H+ + NADH + L-2-Amino-acetoacetate  (cytosol)
   Genes: k141_269_13092_14237

L-threonine degradation II
1. L-Threonine:NAD+ oxidoreductase (rxn01068_c0), EC 1.1.1.103
   NAD + L-Threonine → H+ + NADH + L-2-Amino-acetoacetate  (cytosol)
   Genes: k141_269_13092_14237

Calvin-Benson-Bassham cycle
1. ATP:3-phospho-D-glycerate 1-phosphotransferase (rxn01100_c0), EC 2.7.2.3
   ATP + 3-Phosphoglycerate ⇌ ADP + 1,3-Bisphospho-D-glycerate  (cytosol)
   Genes: k141_159_2810_3988

photorespiration II
1. 2-Phospho-D-glycerate 2,3-phosphomutase (rxn01106_c0), EC 5.4.2.11, 3.1.3.13
   2-Phospho-D-glycerate ⇌ 3-Phosphoglycerate  (cytosol)
   Genes: k141_226_14697_14032

tetrahydrofolate salvage from 5,10-methenyltetrahydrofolate
1. 5,10-Methenyltetrahydrofolate 5-hydrolase(decyclizing) (rxn01211_c0), EC 3.5.4.9
   H2O + 5-10-Methenyltetrahydrofolate ⇌ H+ + 10-Formyltetrahydrofolate  (cytosol)
   Genes: k141_264_21809_22543

GDP-mannose biosynthesis
1. D-Mannose 6-phosphate 1,6-phosphomutase (rxn01329_c0), EC 5.4.2.8, 2.7.5.7
   D-mannose-6-phosphate ⇌ D-Mannose1-phosphate  (cytosol)
   Genes: k141_175_2373_3698

beta-(1,4)-mannan degradation
1. D-Mannose 6-phosphate 1,6-phosphomutase (rxn01329_c0), EC 5.4.2.8, 2.7.5.7
   D-mannose-6-phosphate ⇌ D-Mannose1-phosphate  (cytosol)
   Genes: k141_175_2373_3698

beta-1,4-D-mannosyl-N-acetyl-D-glucosamine degradation
1. D-Mannose 6-phosphate 1,6-phosphomutase (rxn01329_c0), EC 5.4.2.8, 2.7.5.7
   D-mannose-6-phosphate ⇌ D-Mannose1-phosphate  (cytosol)
   Genes: k141_175_2373_3698

pyrimidine ribonucleosides degradation
1. Uridine:phosphate alpha-D-ribosyltransferase (rxn01366_c0), EC 2.4.2.2, 2.4.2.3
   Phosphate + Uridine ⇌ Ribose 1-phosphate + Uracil  (cytosol)
   Genes: k141_162_2234_990
2. 5-fluorouridine:phosphate alpha-D-ribosyltransferase (rxn11757_c0), EC 2.4.2.2, 2.4.2.3
   Ribose 1-phosphate + 5-FU ⇌ Phosphate + 5-Fluorouridine  (cytosol)
   Genes: k141_162_2234_990

peptidoglycan recycling I
1. D-Glucosamine 1-phosphate 1,6-phosphomutase (rxn01485_c0), EC 5.4.2.10
   D-Glucosamine1-phosphate ⇌ D-Glucosamine phosphate  (cytosol)
   Genes: k141_175_2373_3698

purine deoxyribonucleosides salvage
1. ATP:(d)GMP phosphotransferase (rxn01509_c0), EC 2.7.4.8
   ATP + H+ + dGMP ⇌ ADP + dGDP  (cytosol)
   Genes: k141_228_1368_2003

pyrimidine deoxyribonucleosides salvage
1. 5,10-Methylenetetrahydrofolate:dUMP C-methyltransferase (rxn01520_c0), EC 2.1.1.45
   5-10-Methylenetetrahydrofolate + dUMP → dTMP + Dihydrofolate  (cytosol)
   Genes: k141_215_8817_7921
2. TMDSf (rxn11007_c0), EC 2.1.1.45
   5-10-Methylenetetrahydrofolate + dUMP + FMNH2 ⇌ H+ + Tetrahydrofolate + dTMP + FMN  (cytosol)
   Genes: k141_215_8817_7921

L-lysine biosynthesis I
1. L-Aspartate-4-semialdehyde hydro-lyase (adding pyruvate and cyclizing) (rxn01644_c0), EC 4.3.3.7, 4.2.1.52
   Pyruvate + L-Aspartate4-semialdehyde → H2O + H+ + (2S,4S)-4-Hydroxy-2,3,4,5-tetrahydrodipicolinate  (cytosol)
   Genes: k141_163_19642_20502

L-lysine biosynthesis II
1. L-Aspartate-4-semialdehyde hydro-lyase (adding pyruvate and cyclizing) (rxn01644_c0), EC 4.3.3.7, 4.2.1.52
   Pyruvate + L-Aspartate4-semialdehyde → H2O + H+ + (2S,4S)-4-Hydroxy-2,3,4,5-tetrahydrodipicolinate  (cytosol)
   Genes: k141_163_19642_20502

L-lysine biosynthesis III
1. L-Aspartate-4-semialdehyde hydro-lyase (adding pyruvate and cyclizing) (rxn01644_c0), EC 4.3.3.7, 4.2.1.52
   Pyruvate + L-Aspartate4-semialdehyde → H2O + H+ + (2S,4S)-4-Hydroxy-2,3,4,5-tetrahydrodipicolinate  (cytosol)
   Genes: k141_163_19642_20502

L-lysine biosynthesis VI
1. L-Aspartate-4-semialdehyde hydro-lyase (adding pyruvate and cyclizing) (rxn01644_c0), EC 4.3.3.7, 4.2.1.52
   Pyruvate + L-Aspartate4-semialdehyde → H2O + H+ + (2S,4S)-4-Hydroxy-2,3,4,5-tetrahydrodipicolinate  (cytosol)
   Genes: k141_163_19642_20502

dipicolinate biosynthesis
1. L-Aspartate-4-semialdehyde hydro-lyase (adding pyruvate and cyclizing) (rxn01644_c0), EC 4.3.3.7, 4.2.1.52
   Pyruvate + L-Aspartate4-semialdehyde → H2O + H+ + (2S,4S)-4-Hydroxy-2,3,4,5-tetrahydrodipicolinate  (cytosol)
   Genes: k141_163_19642_20502

pyruvate fermentation to (S)-acetoin
1. Acetoin:NAD+ oxidoreductase (rxn01685_c0), EC 1.1.1.304
   NAD + ACTN ⇌ H+ + NADH + DTYL  (cytosol)
   Genes: k141_269_57699_58466

ethanol degradation I
1. Propane-1,3-diol:NAD+ 1-oxidoreductase (rxn01710_c0), EC 1.1.1.202
   H+ + NADH + Propanal ⇌ NAD + Optal  (cytosol)
   Genes: k141_269_13092_14237

L-valine degradation II
1. Propane-1,3-diol:NAD+ 1-oxidoreductase (rxn01710_c0), EC 1.1.1.202
   H+ + NADH + Propanal ⇌ NAD + Optal  (cytosol)
   Genes: k141_269_13092_14237

pyruvate fermentation to ethanol II
1. Propane-1,3-diol:NAD+ 1-oxidoreductase (rxn01710_c0), EC 1.1.1.202
   H+ + NADH + Propanal ⇌ NAD + Optal  (cytosol)
   Genes: k141_269_13092_14237

glycerol degradation III
1. Propane-1,3-diol:NAD+ 1-oxidoreductase (rxn01710_c0), EC 1.1.1.202
   H+ + NADH + Propanal ⇌ NAD + Optal  (cytosol)
   Genes: k141_269_13092_14237
2. propane-1,3-diol:NAD+ 1-oxidoreductase (rxn02235_c0), EC 1.1.1.202
   NAD + 1,3-Propanediol ⇌ H+ + NADH + 3-Hydroxypropanal  (cytosol)
   Genes: k141_269_13089_14237